Tryptophan metabolism in an organism or community that the file does not name
Subsystem of Glutamicibacter_sp_S1_bc1_testmultiplegenomes (TheMEMOLab/SalmonMicrobialGenomeAtlas_SMGA), a genome-scale metabolic model of an organism or community that the file does not name. It holds 5 reactions and 3 genes.
The model file names no subsystems; reactions are grouped by the subsystem or pathway that their identifiers have in BiGG, VMH, KEGG or MetaCyc, so a group may be only a fragment of its pathway.

1. L tryptophan oxygen 2 3 oxidoreductase decyclizing, EC 1.13.11.11, 1.13.11.52
   O2 + L-Tryptophan → L Formylkynurenine  (cytosol)
   Genes: Glutamicibacter_sp._S1_bc1__testmultiplegenomes.RAST.CDS.2610

2. L Kynurenine hydrolase, EC 3.7.1.3
   H2O + L Kynurenine ⇌ H+ + L-Alanine + Anthranilate  (cytosol)
   Genes: Glutamicibacter_sp._S1_bc1__testmultiplegenomes.RAST.CDS.2204

3. 3 Hydroxy L kynurenine hydrolase, EC 3.7.1.3
   H2O + 3 Hydroxy L kynurenine → H+ + L-Alanine + 3 Hydroxyanthranilate  (cytosol)
   Genes: Glutamicibacter_sp._S1_bc1__testmultiplegenomes.RAST.CDS.2204

4. Indole 3 acetamide amidohydrolase, EC 3.5.1.4
   H2O + ind3acam → Ammonium + Indole 3 acetate  (cytosol)
   Genes: Glutamicibacter_sp._S1_bc1__testmultiplegenomes.RAST.CDS.1871

5. R04293
   2 Amino 3 carboxymuconate semialdehyde → H2O + Quinolinate  (cytosol)
   Genes: unknown gene

Genes: Glutamicibacter_sp._S1_bc1__testmultiplegenomes.RAST.CDS.2610, Glutamicibacter_sp._S1_bc1__testmultiplegenomes.RAST.CDS.2204, Glutamicibacter_sp._S1_bc1__testmultiplegenomes.RAST.CDS.1871